# Cardiolipin Biosynthesis CL(i-12:0/i-13:0/i-24:0/i-19:0) (SMP0051705, PW052613)

Organism: Homo sapiens
Category: Disease

## Summary
Cardiolipin (CL) is an important component of the inner mitochondrial membrane where it constitutes about 20% of the total lipid composition. It is essential for the optimal function of numerous enzymes that are involved in mitochondrial energy metabolism. (Wikipedia) Cardiolipin biosynthesis occurs mainly in the mitochondria, but there also exists an alternative synthesis route for CDP-diacylglycerol that takes place in the endoplasmic reticulum. This second route may supplement this pathway. All membrane-localized enzymes are coloured dark green in the image. First, dihydroxyacetone phosphate (or glycerone phosphate) from glycolysis is used by the cytosolic enzyme glycerol-3-phosphate dehydrogenase [NAD(+)] to synthesize sn-glycerol 3-phosphate. Second, the mitochondrial outer membrane enzyme glycerol-3-phosphate acyltransferase esterifies an acyl-group to the sn-1 position of sn-glycerol 3-phosphate to form 1-acyl-sn-glycerol 3-phosphate (lysophosphatidic acid or LPA). Third, the enzyme 1-acyl-sn-glycerol-3-phosphate acyltransferase converts LPA into phosphatidic acid (PA or 1,2-diacyl-sn-glycerol 3-phosphate) by esterifying an acyl-group to the sn-2 position of the glycerol backbone. PA is then transferred to the inner mitochondrial membrane to continue cardiolipin synthesis. Fourth, magnesium-dependent phosphatidate cytidylyltransferase catalyzes the conversion of PA into CDP-diacylglycerol. Fifth, CDP-diacylglycerol--glycerol-3-phosphate 3-phosphatidyltransferase synthesizes phosphatidylglycerophosphate (PGP). Sixth, phosphatidylglycerophosphatase and protein-tyrosine phosphatase dephosphorylates PGP to form phosphatidylglycerol (PG). Last, cardiolipin synthase catalyzes the synthesis of cardiolipin by transferring a phosphatidyl group from a second CDP-diacylglycerol to PG. It requires a divalent metal cation cofactor. Newly synthesized cardiolipins undergo remodeling, a process carried out by the enzyme tafazzin. A mutated tafazzin gene disrupts this post-synthetic remodeling and causes Barth syndrome (BTHS), an X-linked human disease (PMID: 16973164). BTHS patients seem to lack acyl specificity and consequently, many potential cardiolipin species can exist (PMID: 16226238).

## Reactions
1. NADH + Dihydroxyacetone phosphate + Hydrogen Ion => NAD + Glycerol 3-phosphate; catalysed by Glycerol-3-phosphate dehydrogenase [NAD(+)], cytoplasmic (GPD1)
2. Isododecanoyl-CoA + Glycerol 3-phosphate => Coenzyme A + LPA(i-12:0/0:0); catalysed by Glycerol-3-phosphate acyltransferase 1, mitochondrial (GPAM)
3. LPA(i-12:0/0:0) + Isotridecanoyl-CoA => PA(i-12:0/i-13:0) + Coenzyme A; catalysed by 1-acyl-sn-glycerol-3-phosphate acyltransferase epsilon (AGPAT5)
4. PA(i-12:0/i-13:0) + Cytidine triphosphate => Pyrophosphate + CDP-DG(i-12:0/i-13:0); catalysed by Phosphatidate cytidylyltransferase 2 (CDS2); EC 2.7.7.41
5. CDP-DG(i-12:0/i-13:0) + Glycerol 3-phosphate => Cytidine monophosphate + PGP(i-12:0/i-13:0); catalysed by CDP-diacylglycerol--glycerol-3-phosphate 3-phosphatidyltransferase, mitochondrial (PGS1); EC 2.7.8.5
6. Water + PGP(i-12:0/i-13:0) => PG(i-12:0/i-13:0) + Phosphate; catalysed by Phosphatidylglycerophosphatase and protein-tyrosine phosphatase 1 (PTPMT1)
7. PG(i-12:0/i-13:0) + CDP-DG(i-24:0/i-19:0) => Cytidine monophosphate + CL(i-12:0/i-13:0/i-24:0/i-19:0); catalysed by Cardiolipin synthase (CRLS1)

## Linked pathways
Glycolysis via Dihydroxyacetone phosphate

## Proteins
Phosphatidate cytidylyltransferase 2 (CDS2, O95674); Cardiolipin synthase (CRLS1, Q9UJA2); CDP-diacylglycerol--glycerol-3-phosphate 3-phosphatidyltransferase, mitochondrial (PGS1, Q32NB8); Glycerol-3-phosphate acyltransferase 1, mitochondrial (GPAM, Q9HCL2); Glycerol-3-phosphate dehydrogenase [NAD(+)], cytoplasmic (GPD1, P21695); Phosphatidylglycerophosphatase and protein-tyrosine phosphatase 1 (PTPMT1, Q8WUK0); 1-acyl-sn-glycerol-3-phosphate acyltransferase epsilon (AGPAT5, Q9NUQ2)

## Metabolites
CDP-DG(i-12:0/i-13:0); CDP-DG(i-24:0/i-19:0); CL(i-12:0/i-13:0/i-24:0/i-19:0); Coenzyme A; Cytidine monophosphate; Cytidine triphosphate; Dihydroxyacetone phosphate; Glycerol 3-phosphate; Hydrogen Ion; Isododecanoyl-CoA; Isotridecanoyl-CoA; LPA(i-12:0/0:0); NAD; NADH; PA(i-12:0/i-13:0); PG(i-12:0/i-13:0); PGP(i-12:0/i-13:0); Phosphate; Pyrophosphate; Water

## References
PMID 16678169, PMID 21173190, PMID 22409430, PMID 18238778, PMID 16460752, PMID 24549054, PMID 7772607, PMID 14702039, PMID 17974005